C3R15 (sirno/niche_expansion_data): Butanoate metabolism
Organism: an organism or community that the file does not name
3 reactions and 4 genes.
The model file names no subsystems; reactions are grouped by the subsystem or pathway that their identifiers have in BiGG, VMH, KEGG or MetaCyc, so a group may be only a fragment of its pathway.

- NAD+ + R Acetoin -> H+ + NADH + Diacetyl in the cytosol. Acetoin dehydrogenase (EC 1.1.1.303), encoded by SEED_fig_6666666_289271_peg_3046.
- NADP+ + R Acetoin -> H+ + NADPH + Diacetyl in the cytosol. Acetoin dehydrogenase, encoded by SEED_fig_6666666_289271_peg_3046.
- CO2 + H2O <-> H+ + Bicarbonate in the cytosol. HCO3 equilibration reaction (EC 4.2.1.1), encoded by SEED_fig_6666666_289271_peg_2043 or SEED_fig_6666666_289271_peg_2046 or SEED_fig_6666666_289271_peg_2048 (can also be spontaneous).